One subsystem of . (ModelSEED/MicrobiomeNotebooks), a genome-scale metabolic model of Bilophila wadsworthia ATCC 49260: 3 reactions and 13 genes.
The model file names no subsystems; reactions are grouped by the subsystem or pathway that their identifiers have in BiGG, VMH, KEGG or MetaCyc, so a group may be only a fragment of its pathway.

reaction | equation | compartment | EC | gene rule | PMID
ATP:glycerol 3-phosphotransferase | ATP + Glycerol -> ADP + H+ + Glycerol-3-phosphate | cytosol | 2.7.1.30 | MLHPCA_01095 | -
Glycerol:NAD+ oxidoreductase | NAD + Glycerol <-> NADH + H+ + D-Glyceraldehyde | cytosol | 1.1.1.-, 1.1.1.1, 1.1.1.21 | MLHPCA_01490 or MLHPCA_02490 or MLHPCA_04210 or MLHPCA_05115 or MLHPCA_07040 or MLHPCA_08430 or MLHPCA_10245 or MLHPCA_10450 or MLHPCA_13895 or MLHPCA_17280 or MLHPCA_17730 | -
D-Glyceraldehyde:NAD+ oxidoreductase | H2O + NAD + D-Glyceraldehyde -> NADH + 2 H+ + Glycerate | cytosol | 1.2.1.3 | MLHPCA_01490 or MLHPCA_10200 | -

Subsystem: Glycerolipid metabolism